SRR9220123.asm1 (Gibbons-Lab/2021_microbiome_course_data): Methionine Metabolism
Organism: an organism or community that the file does not name
32 reactions and 28 genes.
The model file names no subsystems; reactions are grouped by the subsystem or pathway that their identifiers have in BiGG, VMH, KEGG or MetaCyc, so a group may be only a fragment of its pathway.

1. Acireductone dioxygenase, EC 1.13.11.54
   1,2-Dihydroxy-5-(methylthio)pent-1-en-3-one + O2 -> 4-Methylthio-2-oxobutanoate + Formate + H+  (cytosol)
   Rhea 24504, 24505; KEGG R07364; MetaNetX MNXR95227

2. Methionine transaminase, EC 2.6.1.5, 2.6.1.57
   4-Methylthio-2-oxobutanoate + L-Glutamate <-> 2-Oxoglutarate + H+ + L-Methionine  (cytosol)
   Genes: k141_207_70 or k141_64_20
   Rhea 25796, 25797; KEGG R07396; MetaNetX MNXR95923

3. Methionine adenosyltransferase, EC 2.5.1.6
   ATP + H2O + L-Methionine -> S-Adenosyl-L-methionine + Phosphate + Diphosphate  (cytosol)
   Genes: k141_71_91
   Rhea 21080, 21081; KEGG R00177; MetaNetX MNXR101407

4. Cytosine 5 methyltransferase, EC 2.1.1.37
   S-Adenosyl-L-methionine + Cytosine <-> 5-Methylcytosine + S-Adenosyl-L-homocysteine + H+  (cytosol)
   Genes: k141_108_5 or k141_157_7
   MetaNetX MNXR97062

5. S-adenosylhomocysteine nucleosidase, EC 3.2.2.9
   S-Adenosyl-L-homocysteine + H2O -> Adenine + S-Ribosyl-L-homocysteine  (cytosol)
   Genes: k141_167_222 or k141_167_223
   Rhea 17805, 17806; KEGG R00194; MetaNetX MNXR95625

6. S-ribosylhomocysteine cleavage enzyme, EC 4.4.1.21
   S-Ribosyl-L-homocysteine -> 4,5-dihydroxy-2,3-pentanedione + L-Homocysteine  (cytosol)
   Genes: k141_241_30
   Rhea 17753, 17754; KEGG R01291; MetaNetX MNXR104026

7. Autoinducer-2 kinase
   ATP + 4,5-dihydroxy-2,3-pentanedione -> ADP + (4S)-4-hydroxy-5-phosphonooxypentane-2,3-dione + H+  (cytosol)
   Genes: k141_159_4

8. Phospho-AI-2 isomerase
   (4S)-4-hydroxy-5-phosphonooxypentane-2,3-dione -> 3-hydroxy-5-phosphonooxypentane-2,4-dione  (cytosol)
   Genes: k141_159_11

9. 3-hydroxy-2,4-pentadione 5-phosphate thiolase
   CoA + 3-hydroxy-5-phosphonooxypentane-2,4-dione -> Acetyl-CoA + Dihydroxyacetone phosphate  (cytosol)
   Genes: k141_159_10

10. Homoserine O trans acetylase, EC 2.3.1.31
   Acetyl-CoA + L-Homoserine -> O Acetyl L homoserine + CoA  (cytosol)
   Genes: k141_138_69 or k141_207_114
   Rhea 13701, 13702; KEGG R01776; MetaNetX MNXR100736

11. O acetylhomoserine  thiol  lyase, EC 2.5.1.49
   O Acetyl L homoserine + Methanethiol -> Acetate + H+ + L-Methionine  (cytosol)
   Genes: k141_81_15
   Rhea 10048, 10049; KEGG R00651; MetaNetX MNXR95634

12. Metb1 (rev), EC 2.5.1.48
   O Acetyl L homoserine + L-Cysteine <-> Acetate + L-Cystathionine + H+  (cytosol)
   Genes: k141_0_88
   Rhea 30931, 30932; KEGG R03217; MetaNetX MNXR95637

13. Cystathionine g lyase, EC 4.4.1.1
   L-Cystathionine + H2O -> 2-Oxobutanoate + L-Cysteine + Ammonium  (cytosol)
   Genes: k141_0_88 or k141_138_69
   Rhea 14005, 14006; KEGG R01001; MetaNetX MNXR97012

14. O-succinylhomoserine lyase (L-cysteine), EC 2.5.1.48
   L-Cysteine + O-Succinyl-L-homoserine -> L-Cystathionine + H+ + Succinate  (cytosol)
   Genes: k141_0_88
   Rhea 20397, 20398; KEGG R03260; MetaNetX MNXR104380

15. Cystathionine b-lyase, EC 4.4.1.8
   L-Cystathionine + H2O -> L-Homocysteine + Ammonium + Pyruvate  (cytosol)
   Genes: k141_0_88 or k141_138_69 or k141_195_14 or k141_99_45
   Rhea 13965, 13966; KEGG R01286; MetaNetX MNXR96469

16. Adenosylhomocysteinase, EC 3.3.1.1
   S-Adenosyl-L-homocysteine + H2O <-> Adenosine + L-Homocysteine  (cytosol)
   Genes: k141_167_222
   Rhea 21708, 21709; KEGG R00192; MetaNetX MNXR95492

17. Cystathionine beta synthase, EC 4.2.1.22
   L-Homocysteine + L-Serine -> L-Cystathionine + H2O  (cytosol)
   Genes: k141_81_15
   Rhea 10112, 10113; KEGG R01290; MetaNetX MNXR97019

18. Homocysteine S-methyltransferase, EC 2.1.1.10
   S-Adenosyl-L-methionine + L-Homocysteine -> S-Adenosyl-L-homocysteine + H+ + L-Methionine  (cytosol)
   Genes: k141_167_147 or k141_207_108
   Rhea 21820, 21821; KEGG R00650; MetaNetX MNXR100577

19. Methionine g lyase, EC 4.4.1.11
   H2O + L-Methionine -> 2-Oxobutanoate + Methanethiol + Ammonium  (cytosol)
   Genes: k141_0_88
   Rhea 23800, 23801; KEGG R00654; MetaNetX MNXR101474

20. MS_1
   L-Homocysteine + 5 Methyltetrahydropteroyltri L glutamate C25H36N8O12 <-> Tetrahydropteroyltri L glutamate C24H34N8O12 + L-Methionine  (cytosol)
   Genes: k141_197_3

21. Homocysteine Methyltransferase, EC 2.1.1.10
   L-Homocysteine + S-Methyl-L-methionine -> H+ + 2 L-Methionine  (cytosol)
   Rhea 26337, 26338; KEGG R11063; MetaNetX MNXR100578

22. Methionine synthase, EC 2.1.1.13
   5-Methyltetrahydrofolate + L-Homocysteine -> H+ + L-Methionine + 5,6,7,8-Tetrahydrofolate  (cytosol)
   Genes: k141_207_108 or k141_74_61 or (k141_207_108 and k141_74_61)
   Rhea 11172, 11173; KEGG R00946; MetaNetX MNXR101481

23. 5 methyltetrahydropteroyltriglutamate homocysteine S methyltransferase, EC 2.1.1.14
   L-Homocysteine + 5 Methyltetrahydropteroyltri L glutamate C25H36N8O12 -> Tetrahydropteroyltri L glutamate C24H34N8O12 + L-Methionine  (cytosol)
   Genes: k141_74_61
   Rhea 21196, 21197; KEGG R04405; MetaNetX MNXR101555

24. O succinylhomoserine lyase  H2S, EC 2.5.1.-, 2.5.1.48
   Hydrogen sulfide + O-Succinyl-L-homoserine <-> L-Homocysteine + Succinate + H+  (cytosol)
   Genes: k141_0_88 or k141_138_69
   Rhea 27826, 27827; KEGG R01288; MetaNetX MNXR104382

25. O-succinylhomoserine lyase (H2S), EC 2.5.1.-, 2.5.1.48
   Hydrogen sulfide + O-Succinyl-L-homoserine <-> H+ + L-Homocysteine + Succinate  (cytosol)
   Genes: k141_0_88 or k141_138_69
   Rhea 27826, 27827; KEGG R01288; MetaNetX MNXR104382

26. O acetylhomoserine  thiol  lyase, EC 2.5.1.49
   O Acetyl L homoserine + Hydrogen sulfide -> Acetate + H+ + L-Homocysteine  (cytosol)
   Genes: k141_0_88 or k141_138_69
   Rhea 27822, 27823; KEGG R01287; MetaNetX MNXR95631

27. 4,5-dihydroxy-2,3-pentanedione cyclization (spontaneous)
   4,5-dihydroxy-2,3-pentanedione -> (2R,4S)-2-methyl-2,4-dihydroxydihydrofuran-3-one  (cytosol)
   Genes: none (spontaneous)
   Rhea 35155, 35156; MetaNetX MNXR97442

28. (2R,4S)-2-methyl-2,3,3,4-tetrahydroxytetrahydrofuran synthesis (spontaneous)
   H2O + (2R,4S)-2-methyl-2,4-dihydroxydihydrofuran-3-one -> (2R,4S)-2-methyl-2,3,3,4-tetrahydroxytetrahydrofuran  (cytosol)
   Genes: none (spontaneous)
   Rhea 35159, 35160; MetaNetX MNXR101756

29. Homoserine O-succinyltransferase, EC 2.3.1.46
   L-Homoserine + Succinyl-CoA -> CoA + O-Succinyl-L-homoserine  (cytosol)
   Genes: k141_207_114
   Rhea 22008, 22009; KEGG R01777; MetaNetX MNXR100741

30. O succinylhomoserine lyase  elimination   reversible, EC 2.5.1.48, 4.2.99.9
   H2O + O-Succinyl-L-homoserine -> 2-Oxobutanoate + H+ + Ammonium + Succinate  (cytosol)
   Genes: k141_0_88
   KEGG R00999; MetaNetX MNXR104384

31. L-methionine-S-oxide reductase, EC 1.8.4.13, 1.8.4.14
   L-Methionine Sulfoxide + Reduced thioredoxin -> H2O + L-Methionine + Oxidized thioredoxin  (cytosol)
   Genes: k141_2_49 or (k141_157_134 and k141_197_34) or (k141_157_134 and k141_59_6) or (k141_157_134 and k141_74_17) or (k141_197_34 and k141_2_49) or (k141_197_34 and k141_88_12) or (k141_2_49 and k141_59_6) or (k141_2_49 and k141_74_17) or (k141_74_17 and k141_88_12)
   KEGG R02025; MetaNetX MNXR101484

32. L-methionine-R-sulfoxide reductase, EC 1.8.4.14
   L-methionine-R-sulfoxide + Reduced thioredoxin -> H2O + L-Methionine + Oxidized thioredoxin  (cytosol)
   Genes: k141_182_19 or k141_197_34 or k141_2_49 or k141_74_17 or (k141_157_134 and k141_197_34) or (k141_157_134 and k141_59_6) or (k141_157_134 and k141_74_17) or (k141_182_19 and k141_197_34) or (k141_182_19 and k141_74_17) or (k141_197_34 and k141_2_49) or (k141_2_49 and k141_59_6) or (k141_2_49 and k141_74_17)
   KEGG R07608; MetaNetX MNXR138594